One subsystem of Leptolyngbya_sp.O-77 (paromita98/RECONSTRUCTION-OF-GENOME-SCALE-METABOLIC-MODEL), a genome-scale metabolic model of an organism or community that the file does not name: 51 reactions and 19 genes.

- D-Glucose + ATP → H+ + ADP + D-glucose-6-phosphate in the cytosol. ATP:D-glucose 6-phosphotransferase (EC 2.7.1.1, 2.7.1.2), encoded by NZ_AP017367_1_584197_585234.
- D-glucose-6-phosphate ⇌ D-fructose-6-phosphate in the cytosol. D-glucose-6-phosphate aldose-ketose-isomerase (EC 5.3.1.9), encoded by NZ_AP017367_1_1253270_1251738.
- beta-D-Glucose 6-phosphate ⇌ D-fructose-6-phosphate in the cytosol. beta-D-Glucose 6-phosphate ketol-isomerase (EC 5.3.1.9), encoded by NZ_AP017367_1_1253270_1251738.
- NADP + D-glucose-6-phosphate ⇌ H+ + NADPH + 6-phospho-D-glucono-1-5-lactone in the cytosol. D-glucose-6-phosphate:NADP+ 1-oxidoreductase (EC 1.1.1.49), encoded by NZ_AP017367_1_2868334_2867045.
- NADP + beta-D-Glucose 6-phosphate ⇌ H+ + NADPH + 6-phospho-D-glucono-1-5-lactone in the cytosol. beta-D-Glucose-6-phosphate:NADP+ 1-oxoreductase (EC 1.1.1.49), encoded by NZ_AP017367_1_2868334_2867045.
- NADP + 6-O-phosphonato-alpha-D-glucopyranose ⇌ H+ + NADPH + 6-phospho-D-glucono-1-5-lactone in the cytosol. D-glucose-6-phosphate:NADP+ 1-oxidoreductase (EC 1.1.1.49), encoded by NZ_AP017367_1_2868334_2867045.
- D-glucose-6-phosphate ⇌ beta-D-Glucose 6-phosphate in the cytosol. alpha-D-Glucose 6-phosphate ketol-isomerase (EC 5.3.1.9), encoded by NZ_AP017367_1_1253270_1251738.
- 2-Phospho-D-glycerate ⇌ H2O + Phosphoenolpyruvate in the cytosol. 2-phospho-D-glycerate hydro-lyase (phosphoenolpyruvate-forming) (EC 4.2.1.11), encoded by NZ_AP017367_1_1406654_1407637.
- H+ + ADP + Phosphoenolpyruvate → Pyruvate + ATP in the cytosol. ATP:pyruvate 2-O-phosphotransferase (EC 2.7.1.40), encoded by NZ_AP017367_1_1684548_1682818 or NZ_AP017367_1_5405587_5404190.
- NAD + D-Lactate ⇌ H+ + Pyruvate + NADH in the cytosol. (R)-Lactate:NAD+ oxidoreductase (EC 1.1.1.28), encoded by NZ_AP017367_1_1504691_1503699.
- H+ + Phosphoenolpyruvate + GDP → Pyruvate + GTP in the cytosol. GTP:pyruvate 2-O-phosphotransferase (EC 2.7.1.40), encoded by NZ_AP017367_1_1684548_1682818 or NZ_AP017367_1_5405587_5404190.
- H+ + Phosphoenolpyruvate + CDP → Pyruvate + CTP in the cytosol. CTP:pyruvate 2-O-phosphotransferase (EC 2.7.1.40), encoded by NZ_AP017367_1_1684548_1682818 or NZ_AP017367_1_5405587_5404190.
- H+ + UDP + Phosphoenolpyruvate → Pyruvate + UTP in the cytosol. UTP:pyruvate 2-O-phosphotransferase (EC 2.7.1.40), encoded by NZ_AP017367_1_1684548_1682818 or NZ_AP017367_1_5405587_5404190.
- H+ + Phosphoenolpyruvate + IDP → Pyruvate + ITP in the cytosol. ITP:pyruvate 2-O-phosphotransferase (EC 2.7.1.40), encoded by NZ_AP017367_1_1684548_1682818 or NZ_AP017367_1_5405587_5404190.
- H+ + Phosphoenolpyruvate + dADP → Pyruvate + dATP in the cytosol. dATP:pyruvate 2-O-phosphotransferase (EC 2.7.1.40), encoded by NZ_AP017367_1_1684548_1682818 or NZ_AP017367_1_5405587_5404190.
- H+ + Phosphoenolpyruvate + dGDP → Pyruvate + dGTP in the cytosol. dGTP:pyruvate 2-O-phosphotransferase (EC 2.7.1.40), encoded by NZ_AP017367_1_1684548_1682818 or NZ_AP017367_1_5405587_5404190.
- H+ + Phosphoenolpyruvate + NDP → Pyruvate + NTP in the cytosol. NTP:pyruvate O2-phosphotransferase (EC 2.7.1.40), encoded by NZ_AP017367_1_1684548_1682818 or NZ_AP017367_1_5405587_5404190.
- NAD + Ethanol ⇌ H+ + NADH + Acetaldehyde in the cytosol. Ethanol:NAD+ oxidoreductase (EC 1.1.1.1), encoded by NZ_AP017367_1_4647411_4644808.
- NAD + CoA + Acetaldehyde ⇌ H+ + NADH + Acetyl-CoA in the cytosol. acetaldehyde:NAD+ oxidoreductase (CoA-acetylating) (EC 1.2.1.10), encoded by NZ_AP017367_1_4647429_4644823.
- Phosphate + Acetyl-CoA ⇌ CoA + Acetylphosphate in the cytosol. acetyl-CoA:phosphate acetyltransferase (EC 2.3.1.8), encoded by NZ_AP017367_1_3553187_3551196.
- ATP + D-Fructose → H+ + ADP + D-fructose-6-phosphate in the cytosol. ATP:D-fructose 6-phosphotransferase (EC 2.7.1.4), no gene assigned.
- NAD + Glycerol ⇌ H+ + NADH + D-Glyceraldehyde in the cytosol. Glycerol:NAD+ oxidoreductase (EC 1.1.1.1), encoded by NZ_AP017367_1_4647411_4644808.
- NAD + CoA + Butanal ⇌ H+ + NADH + Butyryl-CoA in the cytosol. butanal:NAD+ oxidoreductase (CoA-acylating) (EC 1.2.1.57), encoded by NZ_AP017367_1_4647429_4644829.
- H2O + DPG → Phosphate + 2 H+ + 3-Phosphoglycerate in the cytosol. 2,3-bisphospho-D-glycerate 2-phosphohydrolase (EC 5.4.2.11, 3.1.3.13), encoded by NZ_AP017367_1_5404072_5403413.
- 3-Phosphoglycerate + ATP ⇌ ADP + 1,3-Bisphospho-D-glycerate in the cytosol. ATP:3-phospho-D-glycerate 1-phosphotransferase (EC 2.7.2.3), encoded by NZ_AP017367_1_3010563_3011777.
- Phosphate + NAD + Glyceraldehyde3-phosphate ⇌ H+ + NADH + 1,3-Bisphospho-D-glycerate in the cytosol. D-Glyceraldehyde-3-phosphate:NAD+ oxidoreductase(phosphorylating) (EC 1.2.1.12), encoded by NZ_AP017367_1_245737_246747 or NZ_AP017367_1_2917620_2918612 or NZ_AP017367_1_4434917_4433934.
- 2-Phospho-D-glycerate ⇌ 3-Phosphoglycerate in the cytosol. 2-Phospho-D-glycerate 2,3-phosphomutase (EC 5.4.2.12), encoded by NZ_AP017367_1_1991916_1990384 or NZ_AP017367_1_5404072_5403413.
- D-Ribulose5-phosphate ⇌ D-Xylulose5-phosphate in the cytosol. D-Ribulose-5-phosphate 3-epimerase (EC 5.1.3.1), encoded by NZ_AP017367_1_923663_924346.
- Phosphate + D-Xylulose5-phosphate → H2O + Acetylphosphate + Glyceraldehyde3-phosphate in the cytosol. D-Xylulose 5-phosphate D-glyceraldehyde-3-phosphate-lyase (adding phosphate; acetyl-phosphate-forming) (EC 4.1.2.9), encoded by NZ_AP017367_1_1866124_1868463.
- beta-D-Glucose + ATP → H+ + ADP + beta-D-Glucose 6-phosphate in the cytosol. ATP:beta-D-glucose 6-phosphotransferase (EC 2.7.1.1, 2.7.1.2), encoded by NZ_AP017367_1_584197_585234.
- NAD + Retinol ⇌ H+ + NADH + Retinal in the cytosol. Retinol:NAD+ oxidoreductase (EC 1.1.1.1), encoded by NZ_AP017367_1_4647411_4644808.
- H+ + NADH + Propanal ⇌ NAD + Optal in the cytosol. Propane-1,3-diol:NAD+ 1-oxidoreductase (EC 1.1.1.1), encoded by NZ_AP017367_1_4647411_4644808.
- NAD + 2-phenylethanol ⇌ H+ + NADH + alpha-Tolualdehyde in the cytosol. Phenylethylalcohol:NAD+ oxidoreductase (EC 1.1.1.1), encoded by NZ_AP017367_1_4647411_4644808.
- 3-Phospho-D-erythronate ⇌ H2O + Phosphoenol-4-deoxy-3-tetrulosonate in the cytosol. 3-Phospho-D-erythronate hydro-lyase (EC 4.2.1.11), encoded by NZ_AP017367_1_1406654_1407637.
- NAD + Tyrosol ⇌ H+ + NADH + 4-Hydroxyphenylacetaldehyde in the cytosol. 4-Hydroxyphenylethanol:NAD+ oxidoreductase (EC 1.1.1.1), encoded by NZ_AP017367_1_4647411_4644808.
- NAD + 5beta-Cholestane-3alpha,7alpha,26-triol ⇌ H+ + NADH + 3alpha,7alpha-Dihydroxy-5beta-cholestan-26-al in the cytosol. rxn03282 (EC 1.1.1.1), encoded by NZ_AP017367_1_4647411_4644808.
- NAD + 3,4-Dihydroxyphenylethyleneglycol ⇌ H+ + NADH + 3,4-Dihydroxymandelaldehyde in the cytosol. 3,4-Dihydroxyphenylethyleneglycol:NAD+ oxidoreductase (EC 1.1.1.1), encoded by NZ_AP017367_1_4647411_4644808.
- NAD + Isoamyl alcohol ⇌ H+ + NADH + 3-Methylbutanal in the cytosol. 3-Methylbutanol:NAD(P) oxidoreductase (EC 1.1.1.1), encoded by NZ_AP017367_1_4647411_4644808.
- NAD + 1-Naphthalenemethanol ⇌ H+ + NADH + 1-Naphthaldehyde in the cytosol. 1-hydroxymethylnaphthalene:NAD+ oxidoreductase (EC 1.1.1.1), encoded by NZ_AP017367_1_4647411_4644808.
- NAD + (2-Naphthyl)methanol ⇌ H+ + NADH + 2-Naphthaldehyde in the cytosol. (2-naphthyl)methanol:NAD+ oxidoreductase (EC 1.1.1.1), encoded by NZ_AP017367_1_4647411_4644808.
- H+ + NADH + Chloral hydrate → H2O + NAD + Trichloroethanol in the cytosol. Trichloroethanol:NAD+ oxidoreductase (EC 1.1.1.1), encoded by NZ_AP017367_1_4647411_4644808.
- H+ + NADH + Aldophosphamide ⇌ NAD + Alcophosphamide in the cytosol. alcophosphamide:NAD+ oxidoreductase (EC 1.1.1.1), encoded by NZ_AP017367_1_4647411_4644808.
- NAD + 2-Phenyl-1,3-propanediol monocarbamate ⇌ H+ + NADH + 3-Carbamoyl-2-phenylpropionaldehyde in the cytosol. 2-phenyl-1,3-propanediol monocarbamate:NAD+ oxidoreductase (EC 1.1.1.1), encoded by NZ_AP017367_1_4647411_4644808.
- NAD + 4-Hydroxy-5-phenyltetrahydro-1,3-oxazin-2-one ⇌ H+ + NADH + 5-Phenyl-1,3-oxazinane-2,4-dione in the cytosol. 4-hydroxy-5-phenyltetrahydro-1,3-oxazin-2-one:NAD+ oxidoreductase (EC 1.1.1.1), encoded by NZ_AP017367_1_4647411_4644808.
- NAD + trans-3-Chloro-2-propene-1-ol ⇌ H+ + NADH + 3-Chloroallyl aldehyde in the cytosol. trans-3-Chloro-2-propene-1-ol:NAD+ oxidoreductase (EC 1.1.1.1), encoded by NZ_AP017367_1_4647411_4644808.
- NAD + cis-3-Chloro-2-propene-1-ol ⇌ H+ + NADH + cis-3-Chloroallyl aldehyde in the cytosol. cis-3-Chloro-2-propene-1-ol:NAD+ oxidoreductase (EC 1.1.1.1), encoded by NZ_AP017367_1_4647411_4644808.
- ATP + D-Fructose → H+ + ADP + 6-O-phosphonato-beta-D-fructofuranose in the cytosol. ATP:D-fructose 6-phosphotransferase (EC 2.7.1.4), no gene assigned.
- 6-O-phosphonato-alpha-D-glucopyranose ⇌ 6-O-phosphonato-beta-D-fructofuranose in the cytosol. alpha-D-Glucose 6-phosphate ketol-isomerase (EC 5.3.1.9), encoded by NZ_AP017367_1_1253270_1251738.
- ATP + ALPHA-D-GLUCOSE → H+ + ADP + 6-O-phosphonato-alpha-D-glucopyranose in the cytosol. ATP:alpha-D-glucose 6-phosphotransferase (EC 2.7.1.1, 2.7.1.2), encoded by NZ_AP017367_1_584197_585234.
- ATP + FRUCTOSE → H+ + ADP + 6-O-phosphonato-beta-D-fructofuranose in the cytosol. ATP:D-fructose 6-phosphotransferase (EC 2.7.1.4), no gene assigned.
- L-ribulose-5-phosphate ⇌ L-Xylulose 5-phosphate in the cytosol. Ribulose Phosphate 3 Epimerase (EC 5.1.3.1), encoded by NZ_AP017367_1_923663_924346.

Subsystem: heterolactic fermentation